A KEGG organism pathway
Organism: Enterobacter cloacae subsp. cloacae ATCC 13047 (Prokaryotes > Bacteria > Enterobacteria > Enterobacter) (part 5 of 10)
Genes are placed on KEGG's reference pathway by orthology. The organism may not use every step.

Reaction sequence 56
* Alternative to steps 4-5: N-Formimino-L-glutamate <=> L-Glutamate. N-Formimino-L-glutamate + H2O <=> L-Glutamate + Formamide (R02285, EC 3.5.3.8). Catalysed by formiminoglutamase: ECL_02967.

Reaction sequence 57
1. Sulfate <=> Adenylyl sulfate. ATP + Sulfate <=> Diphosphate + Adenylyl sulfate (R00529, EC 2.7.7.4). Catalysed by sulfate adenylyltransferase subunit 1: ECL_04100; sulfate adenylyltransferase subunit 2: ECL_04101.
2. Adenylyl sulfate <=> 3'-Phosphoadenylyl sulfate. ATP + Adenylyl sulfate <=> ADP + 3'-Phosphoadenylyl sulfate (R00509, EC 2.7.1.25). Catalysed by adenylylsulfate kinase: ECL_04099.
3. 3'-Phosphoadenylyl sulfate <=> Sulfite. Thioredoxin + 3'-Phosphoadenylyl sulfate <=> Thioredoxin disulfide + Sulfite + Adenosine 3',5'-bisphosphate (R02021, EC 1.8.4.8). Catalysed by phosphoadenosine phosphosulfate reductase: ECL_04104.
4. Sulfite <=> Hydrogen sulfide. Hydrogen sulfide + 3 NADP+ + 3 H2O <=> Sulfite + 3 NADPH + 3 H+ (R00858, EC 1.8.1.2). Catalysed by sulfite reductase (NADPH) flavoprotein alpha-component: ECL_04106; sulfite reductase (NADPH) hemoprotein beta-component: ECL_04105.

Reaction sequence 58
1. Glycine + Lipoylprotein <=> [Protein]-S8-aminomethyldihydrolipoyllysine + CO2 (R03425, EC 1.4.4.2). Catalysed by glycine cleavage system P protein (glycine dehydrogenase): ECL_04230.
2. [Protein]-S8-aminomethyldihydrolipoyllysine + Tetrahydrofolate <=> Dihydrolipoylprotein + 5,10-Methylenetetrahydrofolate + Ammonia (R04125, EC 2.1.2.10). Catalysed by glycine cleavage system T protein (aminomethyltransferase): ECL_04232.
3. Dihydrolipoylprotein <=> Lipoylprotein. Dihydrolipoylprotein + NAD+ <=> Lipoylprotein + NADH + H+ (R03815, EC 1.8.1.4). Catalysed by dihydrolipoyl dehydrogenase: lpd.
4. From the substrate of step 2: Glycine + Tetrahydrofolate <=> Ammonia + 5,10-Methylenetetrahydrofolate. Glycine + Tetrahydrofolate + NAD+ <=> 5,10-Methylenetetrahydrofolate + Ammonia + CO2 + NADH + H+ (R01221, EC 1.4.1.27). Catalysed by glycine cleavage system P protein (glycine dehydrogenase): ECL_04230; dihydrolipoyl dehydrogenase: lpd; glycine cleavage system T protein (aminomethyltransferase): ECL_04232; glycine cleavage system H protein: ECL_04231.

Reaction sequence 59
1. D-Galactose <=> alpha-D-Galactose (R10619, EC 5.1.3.3). Catalysed by aldose 1-epimerase: ECL_02981.
2. alpha-D-Galactose <=> alpha-D-Galactose 1-phosphate. ATP + alpha-D-Galactose <=> ADP + alpha-D-Galactose 1-phosphate (R01092, EC 2.7.1.6). Catalysed by galactokinase: ECL_02980.
3. alpha-D-Galactose 1-phosphate + UDP-glucose <=> UDP-alpha-D-galactose + D-Glucose 1-phosphate. UDP-glucose + alpha-D-Galactose 1-phosphate <=> D-Glucose 1-phosphate + UDP-alpha-D-galactose (R00955, EC 2.7.7.12). Catalysed by UDPglucose--hexose-1-phosphate uridylyltransferase: ECL_02979.
4. UDP-alpha-D-galactose <=> UDP-glucose. UDP-glucose <=> UDP-alpha-D-galactose (R00291, EC 5.1.3.2). Catalysed by UDP-glucose 4-epimerase: ECL_02978.

Reaction sequence 60
1. 3-Methyl-2-oxobutanoic acid + Acetyl-CoA <=> alpha-Isopropylmalate. alpha-Isopropylmalate + CoA <=> Acetyl-CoA + 3-Methyl-2-oxobutanoic acid + H2O (R01213, EC 2.3.3.13). Catalysed by 2-isopropylmalate synthase: ECL_00872, ECL_04024.
2. alpha-Isopropylmalate => (2R,3S)-3-Isopropylmalate. alpha-Isopropylmalate <=> 2-Isopropylmaleate + H2O (R03968, EC 4.2.1.33). Catalysed by 3-isopropylmalate/(R)-2-methylmalate dehydratase large subunit: ECL_00870, ECL_03970; 3-isopropylmalate/(R)-2-methylmalate dehydratase small subunit: ECL_00869, ECL_03969. Then: (2R,3S)-3-Isopropylmalate <=> 2-Isopropylmaleate + H2O (R04001, EC 4.2.1.33). Catalysed by 3-isopropylmalate/(R)-2-methylmalate dehydratase large subunit: ECL_00870, ECL_03970; 3-isopropylmalate/(R)-2-methylmalate dehydratase small subunit: ECL_00869, ECL_03969.
3. (2R,3S)-3-Isopropylmalate <=> 4-Methyl-2-oxopentanoate. (2R,3S)-3-Isopropylmalate + NAD+ <=> (2S)-2-Isopropyl-3-oxosuccinate + NADH + H+ (R04426, EC 1.1.1.85). Catalysed by 3-isopropylmalate dehydrogenase: ECL_00871. Then: 4-Methyl-2-oxopentanoate + CO2 <=> (2S)-2-Isopropyl-3-oxosuccinate (R01652). Non-enzymatic.

Reaction sequence 61 (genes listed for only part of it)
1. Acetyl-CoA <=> Malonyl-CoA. ATP + Acetyl-CoA + HCO3- <=> ADP + Orthophosphate + Malonyl-CoA (R00742, EC 6.4.1.2). Catalysed by acetyl-CoA carboxylase, biotin carboxylase subunit: ECL_04641; acetyl-CoA carboxylase carboxyl transferase subunit alpha: ECL_00988; acetyl-CoA carboxylase carboxyl transferase subunit beta: ECL_03665; acetyl-CoA carboxylase biotin carboxyl carrier protein: ECL_04640.
2. Malonyl-CoA <=> Malonyl-[acyl-carrier protein]. Malonyl-CoA + Acyl-carrier protein <=> CoA + Malonyl-[acyl-carrier protein] (R01626, EC 2.3.1.39). Catalysed by [acyl-carrier-protein] S-malonyltransferase: ECL_01038, ECL_02544.
3. From the substrate of step 1: Acetyl-CoA <=> Acetyl-[acyl-carrier protein]. Reaction R01624. No gene is listed for this step.
4. Acetyl-[acyl-carrier protein] + Malonyl-[acyl-carrier protein] <=> Acetoacetyl-[acp]. Reaction R04355 (ECL_03672, ECL_04852, ECL_00383, ECL_02541, ECL_04855), as in step 1 of reaction sequence 1.
* Alternative to steps 3-4: Acetyl-CoA + Malonyl-[acyl-carrier protein] <=> Acetoacetyl-[acp]. Acetyl-CoA + Malonyl-[acyl-carrier protein] <=> Acetoacetyl-[acp] + CoA + CO2 (R10707, EC 2.3.1.180). Catalysed by 3-oxoacyl-[acyl-carrier-protein] synthase III: ECL_02545; acetoacetyl-[acyl-carrier protein] synthase: ECL_00608.

Reaction sequence 62
1. Pyruvate + Thiamin diphosphate => 2-(alpha-Hydroxyethyl)thiamine diphosphate. Pyruvate + Thiamin diphosphate <=> 2-(alpha-Hydroxyethyl)thiamine diphosphate + CO2 (R00014, EC 1.2.4.1, 2.2.1.6). Catalysed by pyruvate dehydrogenase E1 component: aceE (ECL_00913); acetolactate synthase I/II/III large subunit: ECL_00034, ECL_00874, ECL_03126, ECL_04252, ECL_05014; acetolactate synthase I/III small subunit: ECL_00035, ECL_00875; acetolactate synthase II small subunit: ECL_05013.
2. 2-(alpha-Hydroxyethyl)thiamine diphosphate + Enzyme N6-(lipoyl)lysine <=> [Dihydrolipoyllysine-residue acetyltransferase] S-acetyldihydrolipoyllysine + Thiamin diphosphate (R03270, EC 1.2.4.1). Catalysed by pyruvate dehydrogenase E1 component: aceE.
3. [Dihydrolipoyllysine-residue acetyltransferase] S-acetyldihydrolipoyllysine => Acetyl-CoA + Enzyme N6-(dihydrolipoyl)lysine. Acetyl-CoA + Enzyme N6-(dihydrolipoyl)lysine <=> CoA + [Dihydrolipoyllysine-residue acetyltransferase] S-acetyldihydrolipoyllysine (R02569, EC 2.3.1.12). Catalysed by pyruvate dehydrogenase E2 component (dihydrolipoyllysine-residue acetyltransferase): aceF (ECL_00914).
* Alternative to steps 1-3: Pyruvate <=> Acetyl-CoA. Pyruvate + CoA + NAD+ <=> Acetyl-CoA + CO2 + NADH + H+ (R00209, EC 1.2.1.104). Catalysed by pyruvate dehydrogenase E1 component: aceE; dihydrolipoyl dehydrogenase: lpd; pyruvate dehydrogenase E2 component (dihydrolipoyllysine-residue acetyltransferase): aceF. Alternatively: 2 Reduced ferredoxin + Acetyl-CoA + CO2 + 2 H+ <=> 2 Oxidized ferredoxin + Pyruvate + CoA (R01196, EC 1.2.7.1). Catalysed by pyruvate-ferredoxin/flavodoxin oxidoreductase: ECL_01839. Alternatively: Pyruvate + CoA + Oxidized flavodoxin <=> Acetyl-CoA + CO2 + Reduced flavodoxin (R10866, EC 1.2.8.1). Catalysed by pyruvate-ferredoxin/flavodoxin oxidoreductase: ECL_01839.
4. Enzyme N6-(dihydrolipoyl)lysine <=> Enzyme N6-(lipoyl)lysine. Reaction R07618 (lpd), as in step 6 of reaction sequence 3.

Reaction sequence 63
1. Octanoyl-[acp] <=> [Lipoyl-carrier protein E2]-N6-octanoyl-L-lysine. Octanoyl-[acp] + Lipoyl-carrier protein E2 <=> [Lipoyl-carrier protein E2]-N6-octanoyl-L-lysine + Acyl-carrier protein (R12427, EC 2.3.1.181). Catalysed by lipoyl(octanoyl) transferase: ECL_03065.
2. [Lipoyl-carrier protein E2]-N6-octanoyl-L-lysine <=> Enzyme N6-(dihydrolipoyl)lysine. [Lipoyl-carrier protein E2]-N6-octanoyl-L-lysine + [Fe-S] cluster scaffold protein carrying a [4Fe-4S]2+ cluster + 2 S-Adenosyl-L-methionine + 2 Reduced [2Fe-2S] ferredoxin + 8 H+ <=> Enzyme N6-(dihydrolipoyl)lysine + [Fe-S] cluster scaffold protein + 2 Hydrogen sulfide + 4 Fe2+ + 2 L-Methionine + 2 5'-Deoxyadenosine + 2 Oxidized [2Fe-2S] ferredoxin (R12423, EC 2.8.1.8). Catalysed by lipoyl synthase: ECL_03067.
3. From the substrate of step 1: Octanoyl-[acp] <=> [Glycine cleavage system H]-N6-octanoyl-L-lysine. Octanoyl-[acp] + Glycine cleavage system H <=> [Glycine cleavage system H]-N6-octanoyl-L-lysine + Acyl-carrier protein (R12428, EC 2.3.1.181). Catalysed by lipoyl(octanoyl) transferase: ECL_03065.
4. [Glycine cleavage system H]-N6-octanoyl-L-lysine <=> Dihydrolipoylprotein. [Glycine cleavage system H]-N6-octanoyl-L-lysine + [Fe-S] cluster scaffold protein carrying a [4Fe-4S]2+ cluster + 2 S-Adenosyl-L-methionine + 2 Reduced [2Fe-2S] ferredoxin + 8 H+ <=> Dihydrolipoylprotein + [Fe-S] cluster scaffold protein + 2 Hydrogen sulfide + 4 Fe2+ + 2 L-Methionine + 2 5'-Deoxyadenosine + 2 Oxidized [2Fe-2S] ferredoxin (R12424, EC 2.8.1.8). Catalysed by lipoyl synthase: ECL_03067.

Reaction sequence 64
1. L-Lysine <=> N6-Hydroxy-L-lysine. L-Lysine + Oxygen + NADPH + H+ <=> N6-Hydroxy-L-lysine + NADP+ + H2O (R00448, EC 1.14.13.59). Catalysed by lysine N6-hydroxylase: iucD (ECL_03319).
2. N6-Hydroxy-L-lysine <=> N6-Acetyl-N6-hydroxy-L-lysine. Acetyl-CoA + N6-Hydroxy-L-lysine <=> CoA + N6-Acetyl-N6-hydroxy-L-lysine (R03168, EC 2.3.1.102). Catalysed by acetyl CoA:N6-hydroxylysine acetyl transferase: iucB (ECL_03317).
3. N6-Acetyl-N6-hydroxy-L-lysine + Citrate <=> N2-Citryl-N6-acetyl-N6-hydroxy-L-lysine. Citrate + N6-Acetyl-N6-hydroxy-L-lysine + ATP <=> N2-Citryl-N6-acetyl-N6-hydroxy-L-lysine + AMP + Diphosphate (R10090, EC 6.3.2.38). Catalysed by N2-citryl-N6-acetyl-N6-hydroxylysine synthase: iucA (ECL_03316).
4. N2-Citryl-N6-acetyl-N6-hydroxy-L-lysine <=> Aerobactin. N2-Citryl-N6-acetyl-N6-hydroxy-L-lysine + N6-Acetyl-N6-hydroxy-L-lysine + ATP <=> Aerobactin + AMP + Diphosphate (R10091, EC 6.3.2.39). Catalysed by aerobactin synthase: iucC (ECL_03318).

Reaction sequence 65
1. 5-(2-Hydroxyethyl)-4-methylthiazole <=> 4-Methyl-5-(2-phosphooxyethyl)thiazole. ATP + 5-(2-Hydroxyethyl)-4-methylthiazole <=> ADP + 4-Methyl-5-(2-phosphooxyethyl)thiazole (R04448, EC 2.7.1.50). Catalysed by hydroxyethylthiazole kinase: ECL_03416.
2. New starting compound: 4-Amino-5-hydroxymethyl-2-methylpyrimidine <=> 4-Amino-2-methyl-5-(phosphooxymethyl)pyrimidine. ATP + 4-Amino-5-hydroxymethyl-2-methylpyrimidine <=> ADP + 4-Amino-2-methyl-5-(phosphooxymethyl)pyrimidine (R03471, EC 2.7.1.49). Catalysed by hydroxymethylpyrimidine/phosphomethylpyrimidine kinase: ECL_03415.
3. 4-Amino-2-methyl-5-(phosphooxymethyl)pyrimidine <=> 4-Amino-5-hydroxymethyl-2-methylpyrimidine diphosphate. Reaction R04509 (ECL_03415), as in step 7 of reaction sequence 21.
4. 4-Amino-5-hydroxymethyl-2-methylpyrimidine diphosphate + 4-Methyl-5-(2-phosphooxyethyl)thiazole <=> Thiamin monophosphate. 4-Amino-5-hydroxymethyl-2-methylpyrimidine diphosphate + 4-Methyl-5-(2-phosphooxyethyl)thiazole <=> Diphosphate + Thiamin monophosphate (R03223, EC 2.5.1.3). Catalysed by thiamine-phosphate pyrophosphorylase: ECL_00254.

Reaction sequence 66
1. D-Glucose 1-phosphate <=> dTDP-glucose. dTTP + D-Glucose 1-phosphate <=> Diphosphate + dTDP-glucose (R02328, EC 2.7.7.24). Catalysed by glucose-1-phosphate thymidylyltransferase: rfbA (ECL_03350).
2. dTDP-glucose <=> dTDP-4-oxo-6-deoxy-D-glucose. dTDP-glucose <=> dTDP-4-oxo-6-deoxy-D-glucose + H2O (R06513, EC 4.2.1.46). Catalysed by dTDP-glucose 4,6-dehydratase: rfbB (ECL_03351).
3. dTDP-4-oxo-6-deoxy-D-glucose <=> dTDP-4-amino-4,6-dideoxy-D-galactose. dTDP-4-amino-4,6-dideoxy-D-galactose + 2-Oxoglutarate <=> dTDP-4-oxo-6-deoxy-D-glucose + L-Glutamate (R04438, EC 2.6.1.59). Catalysed by dTDP-4-amino-4,6-dideoxygalactose transaminase: ECL_04996.
4. dTDP-4-amino-4,6-dideoxy-D-galactose <=> dTDP-4-acetamido-4,6-dideoxy-alpha-D-galactose. Acetyl-CoA + dTDP-4-amino-4,6-dideoxy-D-galactose <=> CoA + dTDP-4-acetamido-4,6-dideoxy-alpha-D-galactose (R10142, EC 2.3.1.210). Catalysed by dTDP-4-amino-4,6-dideoxy-D-galactose acyltransferase: ECL_04997.

Reaction sequence 67
1. 3-Phospho-D-glycerate <=> 3-Phosphonooxypyruvate. 3-Phospho-D-glycerate + NAD+ <=> 3-Phosphonooxypyruvate + NADH + H+ (R01513, EC 1.1.1.95). Catalysed by D-3-phosphoglycerate dehydrogenase / 2-oxoglutarate reductase: ECL_04239, ECL_04872.
2. 3-Phosphonooxypyruvate <=> O-Phospho-L-serine. O-Phospho-L-serine + 2-Oxoglutarate <=> 3-Phosphonooxypyruvate + L-Glutamate (R04173, EC 2.6.1.52). Catalysed by phosphoserine aminotransferase: ECL_02746.
3. O-Phospho-L-serine <=> L-Serine. O-Phospho-L-serine + H2O <=> L-Serine + Orthophosphate (R00582, EC 3.1.3.3). Catalysed by phosphoserine phosphatase: ECL_00799.

Reaction sequence 68
1. Chorismate <=> Prephenate (R01715, EC 5.4.99.5). Catalysed by chorismate mutase / prephenate dehydratase: ECL_03929; chorismate mutase / prephenate dehydrogenase: ECL_03931.
2. Prephenate <=> Phenylpyruvate. Prephenate <=> Phenylpyruvate + H2O + CO2 (R01373, EC 4.2.1.51). Catalysed by chorismate mutase / prephenate dehydratase: ECL_03929.
3. Phenylpyruvate <=> L-Phenylalanine. L-Phenylalanine + 2-Oxoglutarate <=> Phenylpyruvate + L-Glutamate (R00694, EC 2.6.1.1, 2.6.1.57, 2.6.1.9). Catalysed by aspartate aminotransferase: ECL_02725; histidinol-phosphate aminotransferase: ECL_03341; aromatic-amino-acid transaminase: ECL_00312.

Reaction sequence 69
1. Chorismate <=> Prephenate. Reaction R01715 (ECL_03929, ECL_03931), as in step 1 of reaction sequence 68.
2. Prephenate <=> 3-(4-Hydroxyphenyl)pyruvate. Prephenate + NAD+ <=> 3-(4-Hydroxyphenyl)pyruvate + CO2 + NADH + H+ (R01728, EC 1.3.1.12). Catalysed by chorismate mutase / prephenate dehydrogenase: ECL_03931.
3. 3-(4-Hydroxyphenyl)pyruvate <=> L-Tyrosine. L-Tyrosine + 2-Oxoglutarate <=> 3-(4-Hydroxyphenyl)pyruvate + L-Glutamate (R00734, EC 2.6.1.1, 2.6.1.57, 2.6.1.9). Catalysed by aspartate aminotransferase: ECL_02725; histidinol-phosphate aminotransferase: ECL_03341; aromatic-amino-acid transaminase: ECL_00312.

Reaction sequence 70
1. L-Glutamate <=> L-Glutamyl 5-phosphate. ATP + L-Glutamate <=> ADP + L-Glutamyl 5-phosphate (R00239, EC 2.7.2.11). Catalysed by glutamate 5-kinase: ECL_01074.
2. L-Glutamyl 5-phosphate <=> L-Glutamate 5-semialdehyde. L-Glutamate 5-semialdehyde + Orthophosphate + NADP+ <=> L-Glutamyl 5-phosphate + NADPH + H+ (R03313, EC 1.2.1.41). Catalysed by glutamate-5-semialdehyde dehydrogenase: ECL_01075.
3. L-Glutamate 5-semialdehyde <=> (S)-1-Pyrroline-5-carboxylate. L-Glutamate 5-semialdehyde <=> (S)-1-Pyrroline-5-carboxylate + H2O (R03314). Non-enzymatic.
4. (S)-1-Pyrroline-5-carboxylate <=> L-Proline. L-Proline + NADP+ <=> (S)-1-Pyrroline-5-carboxylate + NADPH + H+ (R01251, EC 1.5.1.2). Catalysed by pyrroline-5-carboxylate reductase: ECL_01144.

Reaction sequence 71
1. alpha-D-Glucose <=> alpha-D-Glucose 6-phosphate. Reaction R01786 (ECL_03726), as in step 1 of reaction sequence 12.
2. alpha-D-Glucose 6-phosphate <=> D-Glucose 1-phosphate. D-Glucose 1-phosphate <=> alpha-D-Glucose 6-phosphate (R00959, EC 5.4.2.2). Catalysed by phosphoglucomutase: ECL_03027.
3. D-Glucose 1-phosphate <=> UDP-glucose. UTP + D-Glucose 1-phosphate <=> Diphosphate + UDP-glucose (R00289, EC 2.7.7.9). Catalysed by UTP--glucose-1-phosphate uridylyltransferase: ECL_01632, galF (ECL_03365).

Reaction sequence 72
1. Choline <=> Betaine aldehyde. Choline + Acceptor <=> Betaine aldehyde + Reduced acceptor (R01025, EC 1.1.99.1). Catalysed by choline dehydrogenase: ECL_03123.
2. Betaine aldehyde <=> Betaine. Betaine aldehyde + NAD+ + H2O <=> Betaine + NADH + 2 H+ (R02565, EC 1.2.1.8). Catalysed by betaine-aldehyde dehydrogenase: ECL_03122. Alternatively: Betaine aldehyde + NADP+ + H2O <=> Betaine + NADPH + 2 H+ (R02566, EC 1.2.1.8). Catalysed by betaine-aldehyde dehydrogenase: ECL_03122.

Reaction sequence 73
1. Nitrate <=> Nitrite. Nitrite + Acceptor + H2O <=> Nitrate + Reduced acceptor (R00798, EC 1.7.99.-). Catalysed by nitrate reductase / nitrite oxidoreductase, alpha subunit: narG (ECL_01622), narZ (ECL_01893); nitrate reductase / nitrite oxidoreductase, beta subunit: narH (ECL_01623), narY (ECL_01892); assimilatory nitrate reductase catalytic subunit: ECL_01617; nitrate reductase gamma subunit: narI (ECL_01625), narV (ECL_01890).
2. Nitrite <=> Ammonia. Ammonia + 3 NAD+ + 2 H2O <=> Nitrite + 3 NADH + 3 H+ (R00787, EC 1.7.1.15, 1.7.1.4). Catalysed by nitrite reductase [NAD(P)H]: ECL_01616; nitrite reductase (NADH) large subunit: ECL_04742; nitrite reductase (NADH) small subunit: ECL_04743. Alternatively: Ammonia + 3 NADP+ + 2 H2O <=> Nitrite + 3 NADPH + 3 H+ (R00789, EC 1.7.1.4). Catalysed by nitrite reductase [NAD(P)H]: ECL_01616.

Reaction sequence 74
1. Phosphatidate <=> CDP-diacylglycerol. CTP + Phosphatidate <=> Diphosphate + CDP-diacylglycerol (R01799, EC 2.7.7.41). Catalysed by phosphatidate cytidylyltransferase: ECL_00978.
2. CDP-diacylglycerol <=> Phosphatidylserine. CDP-diacylglycerol + L-Serine <=> CMP + Phosphatidylserine (R01800, EC 2.7.8.8). Catalysed by CDP-diacylglycerol---serine O-phosphatidyltransferase: ECL_03921.
3. Phosphatidylserine <=> Phosphatidylethanolamine. Phosphatidylserine <=> Phosphatidylethanolamine + CO2 (R02055, EC 4.1.1.65). Catalysed by phosphatidylserine decarboxylase: ECL_00561.

Reaction sequence 75
1. Carbamoyl phosphate + L-Ornithine <=> L-Citrulline. Carbamoyl phosphate + L-Ornithine <=> Orthophosphate + L-Citrulline (R01398, EC 2.1.3.3). Catalysed by ornithine carbamoyltransferase: ECL_00669, ECL_00678.
2. L-Citrulline + L-Aspartate <=> N-(L-Arginino)succinate. ATP + L-Citrulline + L-Aspartate <=> AMP + Diphosphate + N-(L-Arginino)succinate (R01954, EC 6.3.4.5). Catalysed by argininosuccinate synthase: ECL_04553.
3. N-(L-Arginino)succinate <=> L-Arginine + Fumarate. N-(L-Arginino)succinate <=> Fumarate + L-Arginine (R01086, EC 4.3.2.1). Catalysed by argininosuccinate lyase: ECL_05028.

Reaction sequence 76
1. 6-Sulfo-beta-D-quinovose <=> 6-Deoxy-6-sulfo-D-fructose (R10765, EC 5.3.1.31). Catalysed by sulfoquinovose isomerase: ECL_05105.
2. 6-Deoxy-6-sulfo-D-fructose <=> 6-Deoxy-6-sulfo-D-fructose 1-phosphate. ATP + 6-Deoxy-6-sulfo-D-fructose <=> ADP + 6-Deoxy-6-sulfo-D-fructose 1-phosphate (R10970, EC 2.7.1.184). Catalysed by sulfofructose kinase: ECL_05102.
3. 6-Deoxy-6-sulfo-D-fructose 1-phosphate <=> (2S)-3-Sulfolactaldehyde. 6-Deoxy-6-sulfo-D-fructose 1-phosphate <=> Glycerone phosphate + (2S)-3-Sulfolactaldehyde (R10760, EC 4.1.2.57). Catalysed by sulfofructosephosphate aldolase: ECL_05104.
4. (2S)-3-Sulfolactaldehyde <=> (2S)-2,3-Dihydroxypropane-1-sulfonate. (2S)-2,3-Dihydroxypropane-1-sulfonate + NAD+ <=> (2S)-3-Sulfolactaldehyde + NADH + H+ (R10719, EC 1.1.1.373). Catalysed by 4-hydroxybutyrate dehydrogenase / sulfolactaldehyde 3-reductase: ECL_05103.

Reaction sequence 77
1. D-Fructose 6-phosphate <=> D-Mannose 6-phosphate. D-Mannose 6-phosphate <=> D-Fructose 6-phosphate (R00772, EC 5.3.1.8). Catalysed by mannose-6-phosphate isomerase: ECL_02275.
2. D-Mannose 6-phosphate <=> D-Mannose 1-phosphate (R01818, EC 5.4.2.8). Catalysed by phosphomannomutase: ECL_03371.
3. D-Mannose 1-phosphate <=> GDP-mannose. GTP + D-Mannose 1-phosphate <=> Diphosphate + GDP-mannose (R00885, EC 2.7.7.13). Catalysed by mannose-1-phosphate guanylyltransferase: manB (ECL_03372).

Reaction sequence 78
1. L-Serine <=> O-Acetyl-L-serine. L-Serine + Acetyl-CoA <=> O-Acetyl-L-serine + CoA (R00586, EC 2.3.1.30). Catalysed by serine O-acetyltransferase: ECL_00157.
2. O-Acetyl-L-serine + Hydrogen sulfide <=> L-Cysteine. O-Acetyl-L-serine + Hydrogen sulfide <=> L-Cysteine + Acetate (R00897, EC 2.5.1.47). Catalysed by cysteine synthase: ECL_01206, ECL_03744.

Reaction sequence 79 (genes listed for only part of it)
1. Dimethylallyl diphosphate + Isopentenyl diphosphate <=> Geranyl diphosphate. Dimethylallyl diphosphate + Isopentenyl diphosphate <=> Diphosphate + Geranyl diphosphate (R01658, EC 2.5.1.1). Catalysed by farnesyl diphosphate synthase: ECL_01178.
2. Geranyl diphosphate + Isopentenyl diphosphate <=> trans,trans-Farnesyl diphosphate. Geranyl diphosphate + Isopentenyl diphosphate <=> Diphosphate + trans,trans-Farnesyl diphosphate (R02003, EC 2.5.1.10). Catalysed by farnesyl diphosphate synthase: ECL_01178.
3. trans,trans-Farnesyl diphosphate + Isopentenyl diphosphate <=> Geranylgeranyl diphosphate. Reaction R02061. No gene is listed for this step.

Reaction sequence 80
1. L-Serine + L-Homocysteine <=> L-Cystathionine. L-Serine + L-Homocysteine <=> L-Cystathionine + H2O (R01290, EC 4.2.1.22). Catalysed by cystathionine beta-synthase: ECL_02360.
2. L-Cystathionine <=> L-Cysteine. L-Cystathionine + H2O <=> L-Cysteine + Ammonia + 2-Oxobutanoate (R01001, EC 4.4.1.1). Catalysed by cystathionine gamma-lyase: ECL_02361.

Reaction sequence 81
1. L-Glutamate <=> gamma-L-Glutamyl-L-cysteine. ATP + L-Glutamate + L-Cysteine <=> ADP + Orthophosphate + gamma-L-Glutamyl-L-cysteine (R00894, EC 6.3.2.2). Catalysed by glutamate---cysteine ligase: ECL_04027; glutamate---cysteine ligase / carboxylate-amine ligase: ECL_03148.
2. gamma-L-Glutamyl-L-cysteine <=> Glutathione. ATP + gamma-L-Glutamyl-L-cysteine + Glycine <=> ADP + Orthophosphate + Glutathione (R00497, EC 6.3.2.3). Catalysed by glutathione synthase: ECL_04276.

Reaction sequence 82
1. Acetyl-CoA <=> Acetyl phosphate. Acetyl-CoA + Orthophosphate <=> CoA + Acetyl phosphate (R00230, EC 2.3.1.8). Catalysed by phosphate acetyltransferase: ECL_03641.
2. Acetyl phosphate <=> Acetate. ATP + Acetate <=> ADP + Acetyl phosphate (R00315, EC 2.7.2.1). Catalysed by acetate kinase: ECL_03640.

Reaction sequence 83
1. Starch <=> D-Glucose 1-phosphate. Starch + Orthophosphate <=> Amylose + D-Glucose 1-phosphate (R02111, EC 2.4.1.1). Catalysed by glycogen phosphorylase: ECL_04781, ECL_04790; 4-alpha-glucanotransferase: ECL_04780; glycogen debranching enzyme: ECL_04793.
2. D-Glucose 1-phosphate <=> D-Glucose 6-phosphate (R08639, EC 5.4.2.2). Catalysed by phosphoglucomutase: ECL_03027.

Reaction sequence 84
1. L-Proline <=> (S)-1-Pyrroline-5-carboxylate. L-Proline + Quinone <=> (S)-1-Pyrroline-5-carboxylate + Hydroquinone (R01253, EC 1.5.5.2). Catalysed by RHH-type transcriptional regulator, proline utilization regulon repressor / proline dehydrogenase / delta 1-pyrroline-5-carboxylate dehydrogenase: ECL_02619.
2. (S)-1-Pyrroline-5-carboxylate <=> L-Glutamate 5-semialdehyde. L-Glutamate 5-semialdehyde <=> (S)-1-Pyrroline-5-carboxylate + H2O (R03314). Non-enzymatic.
3. L-Glutamate 5-semialdehyde <=> L-Glutamate. L-Glutamate 5-semialdehyde + NADP+ + H2O <=> L-Glutamate + NADPH + H+ (R13148, EC 1.2.1.88). Catalysed by RHH-type transcriptional regulator, proline utilization regulon repressor / proline dehydrogenase / delta 1-pyrroline-5-carboxylate dehydrogenase: ECL_02619.

Reaction sequence 85
1. GDP-mannose <=> GDP-4-dehydro-6-deoxy-D-mannose. GDP-mannose <=> GDP-4-dehydro-6-deoxy-D-mannose + H2O (R00888, EC 4.2.1.47). Catalysed by GDPmannose 4,6-dehydratase: gmd (ECL_03376).
2. GDP-4-dehydro-6-deoxy-D-mannose <=> GDP-L-fucose. GDP-L-fucose + NADP+ <=> GDP-4-dehydro-6-deoxy-D-mannose + NADPH + H+ (R05692, EC 1.1.1.271). Catalysed by GDP-L-fucose synthase: fcl (ECL_03375).

Reaction sequence 86
1. UDP-N-acetyl-alpha-D-glucosamine <=> UDP-N-acetyl-D-mannosamine (R00420, EC 5.1.3.14). Catalysed by UDP-N-acetylglucosamine 2-epimerase (non-hydrolysing): wecB (ECL_04999).
2. UDP-N-acetyl-D-mannosamine <=> UDP-N-acetyl-D-mannosaminouronate. UDP-N-acetyl-D-mannosamine + 2 NAD+ + H2O <=> UDP-N-acetyl-D-mannosaminouronate + 2 NADH + 2 H+ (R03317, EC 1.1.1.336). Catalysed by UDP-N-acetyl-D-mannosaminuronic acid dehydrogenase: ECL_04998.

Reaction sequence 87 (genes listed for only part of it)
1. Acetyl-CoA <=> Pyruvate. Reaction R01196 (ECL_01839), as in the alternative to steps 1-3 of reaction sequence 62. Alternatively: Reaction R10866 (ECL_01839), as in the alternative to steps 1-3 of reaction sequence 62.
2. Pyruvate <=> Phosphoenolpyruvate. ATP + Pyruvate + H2O <=> AMP + Phosphoenolpyruvate + Orthophosphate (R00199, EC 2.7.9.2). Catalysed by pyruvate, water dikinase: ECL_02392.
3. Phosphoenolpyruvate <=> Oxaloacetate. Orthophosphate + Oxaloacetate <=> H2O + Phosphoenolpyruvate + CO2 (R00345, EC 4.1.1.31). Catalysed by phosphoenolpyruvate carboxylase: ECL_05032.
4. Oxaloacetate <=> (S)-Malate. Reaction R00342 (ECL_04617), as in step 10 of reaction sequence 3.
5. (S)-Malate <=> Fumarate. Reaction R01082 (ECL_02356, ECL_02274, ECL_03252, ECL_02273), as in step 9 of reaction sequence 3.
6. Fumarate <=> Succinate. Reaction R02164 (sdhA, sdhB, sdhC, sdhD, ECL_00558, ECL_00557, ECL_00556, ECL_00555), as in step 8 of reaction sequence 3. Alternatively: Succinate + NAD+ <=> Fumarate + NADH + H+ (R00402, EC 1.3.1.6). Catalysed by fumarate reductase (NADH): ECL_03250.
7. Succinate <=> Succinyl-CoA. Reaction R00405 (sucD, sucC), as in step 7 of reaction sequence 3.
8. Succinyl-CoA <=> 2-Oxoglutarate. Reaction R01197. No gene is listed for this step.
9. 2-Oxoglutarate <=> Isocitrate. Reaction R00267 (ECL_02498), as in step 3 of reaction sequence 3.
10. Isocitrate <=> cis-Aconitate. Reaction R01900 (ECL_00918, ECL_01743), as in step 2 of reaction sequence 3.
11. cis-Aconitate <=> Citrate. Reaction R01325 (ECL_00918, ECL_01743), as in step 2 of reaction sequence 3.
12. Citrate <=> (3S)-Citryl-CoA. Reaction R01322. No gene is listed for this step.
13. (3S)-Citryl-CoA <=> Oxaloacetate + Acetyl-CoA. Reaction R00354. No gene is listed for this step.

Reaction sequence 88 (genes listed for only part of it)
1. CO2 + D-Ribulose 1,5-bisphosphate <=> 3-Phospho-D-glycerate. Reaction R00024. No gene is listed for this step.
2. 3-Phospho-D-glycerate <=> 3-Phospho-D-glyceroyl phosphate. Reaction R01512 (ECL_04246), as in step 7 of reaction sequence 12.
3. 3-Phospho-D-glyceroyl phosphate <=> D-Glyceraldehyde 3-phosphate. Reaction R01061 (ECL_01526, ECL_02081, ECL_02470), as in step 6 of reaction sequence 12.
4. D-Glyceraldehyde 3-phosphate <=> Glycerone phosphate. Reaction R01015 (ECL_05057), as in step 5 of reaction sequence 12.
5. D-Glyceraldehyde 3-phosphate + Glycerone phosphate <=> D-Fructose 1,6-bisphosphate. Reaction R01068 (ECL_00340, ECL_04245, ECL_03410), as in step 4 of reaction sequence 12.
6. D-Fructose 1,6-bisphosphate <=> D-Fructose 6-phosphate. Reaction R00762 (ECL_05052, ECL_00637), as in step 8 of reaction sequence 23.
7. D-Fructose 6-phosphate + D-Glyceraldehyde 3-phosphate <=> D-Erythrose 4-phosphate + D-Xylulose 5-phosphate. Reaction R01067 (ECL_03642, ECL_03643, ECL_03762, ECL_03992, ECL_03993, ECL_04248), as in step 8 of reaction sequence 6.
8. D-Erythrose 4-phosphate + Glycerone phosphate <=> Sedoheptulose 1,7-bisphosphate. Sedoheptulose 1,7-bisphosphate <=> Glycerone phosphate + D-Erythrose 4-phosphate (R01829, EC 4.1.2.13). Catalysed by fructose-bisphosphate aldolase, class II: ECL_00340, ECL_04245; fructose-bisphosphate aldolase, class I: ECL_03410.
9. From the product of step 7: D-Erythrose 4-phosphate + D-Fructose 6-phosphate <=> Sedoheptulose 7-phosphate + D-Glyceraldehyde 3-phosphate. Reaction R08575 (ECL_00821, ECL_03761), as in step 7 of reaction sequence 6.
10. From the product of step 8: Sedoheptulose 1,7-bisphosphate <=> Sedoheptulose 7-phosphate. Reaction R01845. No gene is listed for this step.
11. Sedoheptulose 7-phosphate + D-Glyceraldehyde 3-phosphate <=> D-Ribose 5-phosphate + D-Xylulose 5-phosphate. Reaction R01641 (ECL_03642, ECL_03643, ECL_03762, ECL_03992, ECL_03993, ECL_04248), as in step 6 of reaction sequence 6.
12. D-Ribose 5-phosphate <=> D-Ribulose 5-phosphate. Reaction R01056 (ECL_04240), as in step 5 of reaction sequence 6.
13. From the product of step 11: D-Xylulose 5-phosphate <=> D-Ribulose 5-phosphate. Reaction R01529 (ECL_04748), as in step 4 of reaction sequence 6.
14. D-Ribulose 5-phosphate <=> D-Ribulose 1,5-bisphosphate. ATP + D-Ribulose 5-phosphate <=> ADP + D-Ribulose 1,5-bisphosphate (R01523, EC 2.7.1.19). Catalysed by phosphoribulokinase: ECL_04731.

Reaction sequence 89 (genes listed for only part of it)
1. Oxaloacetate + Propanoyl-CoA <=> 2-Methylcitrate. Reaction R00931. No gene is listed for this step.
2. 2-Methylcitrate <=> 2-Methyl-trans-aconitate. Reaction R11263. No gene is listed for this step.
3. 2-Methyl-trans-aconitate <=> (Z)-But-2-ene-1,2,3-tricarboxylate. Reaction R11264. No gene is listed for this step.

This pathway is Metabolic pathways - Enterobacter cloacae subsp. cloacae ATCC 13047.
KEGG pathway enc01100
